# Phosphatidylcholine Biosynthesis PC(20:0/16:1(9Z)) (SMP0014567, PW015438)

Organism: Homo sapiens
Category: Metabolite Pathway / Metabolic

## Description
Phosphatidylcholines (PC) are a class of phospholipids that incorporate a phosphocholine headgroup into a diacylglycerol backbone. They are the most abundant phospholipid in eukaryotic cell membranes and has both structural and signalling roles. In eukaryotes, there exist two phosphatidylcholine biosynthesis pathways: the Kennedy pathway and the methylation pathway. The Kennedy pathway begins with the direct phosphorylation of free choline into phosphocholine followed by conversion into CDP-choline and subsequently phosphatidylcholine. It is the major synthesis route in animals. The methylation pathway involves the 3 successive methylations of phosphatidylethanolamine to form phosphatidylcholine. The first reaction of the Kennedy pathway involves the cytosol-localized enzyme choline/ethanolamine kinase catalyzing the conversion of choline into phosphocholine. Second, choline-phosphate cytidylyltransferase, localized to the endoplasmic reticulum membrane, catalyzes the conversion of phosphocholine to CDP-choline. Last, choline/ethanolaminephosphotransferase catalyzes phosphatidylcholine biosynthesis from CDP-choline. It requires either magnesium or manganese ions as cofactors. A parallel Kennedy pathway forms phosphatidylethanolamine from ethanolamine - the only difference being a different enzyme, ethanolamine-phosphate cytidylyltransferase, catalyzing the second step. Phosphatidylethanolamine is also synthesized from phosphatidylserine in the mitochondrial membrane by phosphatidylserine decarboxylase. Phosphatidylethanolamine funnels into the methylation pathway in which phosphatidylethanolamine N-methyltransferase (PEMT) then catalyzes three sequential N-methylation steps to convert phosphatidylethanolamine to phosphatidylcholine. PEMT uses S-adenosyl-L-methionine as a methyl donor.

## Reactions
1. Ethanolamine + Adenosine triphosphate => Adenosine diphosphate + Hydrogen Ion + O-Phosphoethanolamine; catalysed by Choline kinase alpha (CHKA); EC 2.7.1.82
2. Cytidine triphosphate + O-Phosphoethanolamine => CDP-Ethanolamine + Pyrophosphate; catalysed by Ethanolamine-phosphate cytidylyltransferase (PCYT2); EC 2.7.7.14
3. CDP-Ethanolamine + DG(20:0/16:1(9Z)/0:0) => Cytidine monophosphate + PE(20:0/16:1(9Z)); catalysed by Choline/ethanolaminephosphotransferase 1 (CEPT1)
4. PE(20:0/16:1(9Z)) + S-Adenosylmethionine => S-Adenosylhomocysteine + PE-NMe(20:0/16:1(9Z)); catalysed by Phosphatidylethanolamine N-methyltransferase (PEMT)
5. PE-NMe(20:0/16:1(9Z)) + S-Adenosylmethionine => S-Adenosylhomocysteine + PE-NMe2(20:0/16:1(9Z)); catalysed by Phosphatidylethanolamine N-methyltransferase (PEMT); EC 2.1.1.71
6. PE-NMe2(20:0/16:1(9Z)) + S-Adenosylmethionine => S-Adenosylhomocysteine + PC(20:0/16:1(9Z)); catalysed by Phosphatidylethanolamine N-methyltransferase (PEMT); EC 2.1.1.71
7. PS(20:0/16:1(9Z)) => PE(20:0/16:1(9Z)) + Carbon dioxide; catalysed by Phosphatidylserine decarboxylase proenzyme (PISD)
8. Choline + Adenosine triphosphate => Adenosine diphosphate + Phosphorylcholine; catalysed by Choline kinase alpha (CHKA)
9. Cytidine triphosphate + Phosphorylcholine => CDP-Choline + Pyrophosphate; catalysed by Choline-phosphate cytidylyltransferase A (PCYT1A); EC 2.7.7.15
10. DG(20:0/16:1(9Z)/0:0) + CDP-Choline => Cytidine monophosphate + PC(20:0/16:1(9Z)) + Hydrogen Ion; catalysed by Choline/ethanolaminephosphotransferase 1 (CEPT1)

## Proteins
Phosphatidylethanolamine N-methyltransferase (PEMT, Q9UBM1); Phosphatidylserine decarboxylase proenzyme (PISD, Q9UG56); Ethanolamine-phosphate cytidylyltransferase (PCYT2, Q99447); Choline/ethanolaminephosphotransferase 1 (CEPT1, Q9Y6K0); Choline kinase alpha (CHKA, P35790); Choline-phosphate cytidylyltransferase A (PCYT1A, P49585)

## Metabolites
Adenosine diphosphate; Adenosine triphosphate; CDP-Choline; CDP-Ethanolamine; Carbon dioxide; Choline; Cytidine monophosphate; Cytidine triphosphate; DG(20:0/16:1(9Z)/0:0); Ethanolamine; Hydrogen Ion; O-Phosphoethanolamine; PC(20:0/16:1(9Z)); PE(20:0/16:1(9Z)); PE-NMe(20:0/16:1(9Z)); PE-NMe2(20:0/16:1(9Z)); PS(20:0/16:1(9Z)); Phosphorylcholine; Pyrophosphate; S-Adenosylhomocysteine; S-Adenosylmethionine

## References
PMID 19915674, PMID 22791820, PMID 10893425, PMID 24387990, PMID 24387991, PMID 7918629, PMID 9083101, PMID 14702039